Lysine metabolism in Escherichia coli B41
Subsystem of AGORA2 Escherichia coli B41, a genome-scale metabolic model of Escherichia coli B41, version 2.01. It holds 21 reactions and 22 genes.

1. Lysine biosynthesis AAA pathway 2/AcetylCoA to Lysine
   N2-Acetyl-L-aminoadipyl-delta-phosphate + Nicotinamide adenine dinucleotide phosphate - reduced => N2-Acetyl-L-aminoadipate semialdehyde + Nicotinamide adenine dinucleotide phosphate + hydrogenphosphate  (cytosol)
   Genes: ECB41_RS07485 or WP_000799956.1
   MetaNetX MNXR22677

2. N2-(D-1-carboxylethyl)-L-lysine:NADP+ oxidoreductase (L-lysine-forming)
   Water + Lysopine + Nicotinamide adenine dinucleotide phosphate <=> proton + L-lysine + Nicotinamide adenine dinucleotide phosphate - reduced + Pyruvate  (cytosol)
   Genes: WP_001295331.1 or ECB41_RS05140

3. Lysine 2,3-aminomutase (EC 5.4.3.2)
   L-lysine <=> (3S)-3,6-Diaminohexanoate  (cytosol)
   Genes: ECB41_RS02035
   MetaNetX MNXR3345

4. lysine decarboxylase, EC 4.1.1.18
   proton + L-lysine => 1,5-Diaminopentane + Carbon dioxide  (cytosol)
   Genes: (WP_000978651.1 or WP_001300904.1) or ECB41_RS02110 or ECB41_RS06445
   MetaNetX MNXR3346

5. Cadaverine aminotranferase
   1,5-Diaminopentane + 2-Oxoglutarate => L-glutamate + Water + proton + Piperideine  (cytosol)

6. 5-aminopentanoate:2-oxoglutarate aminotransferase, EC 2.6.1.48
   5-Aminopentanoate + 2-Oxoglutarate <=> L-glutamate + 5-Oxopentanoate  (cytosol)
   MetaNetX MNXR30727

7. succinyldiaminopimelate transaminase, EC 2.6.1.17
   2-Oxoglutarate + N-Succinyl-LL-2,6-diaminoheptanedioate <=> L-glutamate + N-Succinyl-2-L-amino-6-oxoheptanedioate  (cytosol)
   Genes: 869694.4.3264_8.peg
   MetaNetX MNXR32377

8. glutarate-semialdehyde:NAD+ oxidoreductase, EC 1.2.1.20
   Water + Nicotinamide adenine dinucleotide + 5-Oxopentanoate <=> Glutarate + 2 proton + Nicotinamide adenine dinucleotide - reduced  (cytosol)
   MetaNetX MNXR4009

9. glutaryl-CoA synthetase, EC 6.2.1.6
   ATP + Coenzyme A + Glutarate => ADP + glutaryl-CoA(5-) + hydrogenphosphate  (cytosol)

10. Piperideine dehydrogenase, EC 1.5.1
   2 Water + Nicotinamide adenine dinucleotide + Piperideine => 5-Aminopentanoate + proton + Nicotinamide adenine dinucleotide - reduced  (cytosol)

11. Lysine racemase
   L-lysine <=> D-lysine  (cytosol)
   Genes: ECB41_RS03530 or ECB41_RS13245

12. D-2,6-Diaminohexanoic acid 5,6-aminomutase
   D-lysine <=> 2,5-Diaminohexanoate  (cytosol)
   Genes: WP_000045305.1

13. 4-hydroxy-tetrahydrodipicolinate synthase
   L-Aspartate 4-semialdehyde + Pyruvate <=> 4-hydroxy-tetrahydrodipicolinate + Water + proton  (cytosol)
   Genes: 869694.4.2223.peg

14. 4-hydroxy-tetrahydrodipicolinate reductase
   4-hydroxy-tetrahydrodipicolinate + proton + Nicotinamide adenine dinucleotide - reduced <=> Water + Nicotinamide adenine dinucleotide + 2,3,4,5-Tetrahydrodipicolinate  (cytosol)
   Genes: 869694.4.4813.peg

15. tetrahydrodipicolinate succinylase, EC 2.3.1.117
   Water + Succinyl-CoA + 2,3,4,5-Tetrahydrodipicolinate => Coenzyme A + N-Succinyl-2-L-amino-6-oxoheptanedioate  (cytosol)
   Genes: 869694.4.3553.peg
   MetaNetX MNXR5036

16. N-acetyl-L,L-diaminopimelate deacetylase, EC 3.5.1.47
   Water + N6-Acetyl-LL-2,6-diaminoheptanedioate <=> LL-2,6-Diaminoheptanedioate + Acetate  (cytosol)
   Genes: 869694.4.4142_17.peg
   MetaNetX MNXR6536

17. diaminopimelate epimerase, EC 5.1.1.7
   LL-2,6-Diaminoheptanedioate <=> meso-2,6-Diaminoheptanedioate  (cytosol)
   Genes: ECB41_RS03700 or WP_001160654.1
   MetaNetX MNXR1432

18. diaminopimelate decarboxylase, EC 4.1.1.20
   meso-2,6-Diaminoheptanedioate + proton => Carbon dioxide + L-lysine  (cytosol)
   Genes: 869694.4.1911_21.peg
   MetaNetX MNXR1430

19. HMR 6975, EC 2.1.1.43
   S-Adenosyl-L-methionine + Peptidyl-L-lysine => Protein N6-Methyl-L-Lysine + S-Adenosyl-L-homocysteine  (cytosol)
   Genes: ECB41_RS13805
   Rhea 51739; KEGG R03875

20. S-Adenosyl-L-Methionine:Cytochrome-C-L-Lysine N6-Methyltransferase, EC 2.1.1.43
   Protein N6-Methyl-L-Lysine + S-Adenosyl-L-methionine => Protein N6,N6-dimethyl-L-lysine + S-Adenosyl-L-homocysteine  (cytosol)
   Genes: ECB41_RS13805
   Rhea 54199; KEGG R04866

21. succinyl-diaminopimelate desuccinylase, EC 3.5.1.18
   Water + N-Succinyl-LL-2,6-diaminoheptanedioate => LL-2,6-Diaminoheptanedioate + Succinate  (cytosol)
   Genes: 869694.4.2216.peg
   MetaNetX MNXR4792